GCA_000742135.1 (dienerlab/2026_strain_course): L-phenylalanine degradation VI (Stickland reaction)
Organism: an organism or community that the file does not name
18 reactions and 5 genes.

1. Phenyllactate:NAD+ oxidoreductase (rxn00997_c0), EC 1.1.1.110
   NAD + PLCT ⇌ H+ + NADH + Phenylpyruvate  (cytosol)
   Genes: KN046818_1_1898

2. L-Phenylalanine:2-oxoglutarate aminotransferase (rxn00493_c0), EC 2.6.1.1, 2.6.1.57, 2.6.1.27
   2-Oxoglutarate + L-Phenylalanine ⇌ L-Glutamate + Phenylpyruvate  (cytosol)
   Genes: KN046818_1_1434 or KN046818_1_1878 or KN046818_1_301 or KN046818_1_4754

3. L-Aspartate:2-oxoglutarate aminotransferase (rxn00260_c0), EC 2.6.1.1, 2.6.1.57, 2.6.1.27
   2-Oxoglutarate + L-Aspartate ⇌ L-Glutamate + Oxaloacetate  (cytosol)
   Genes: KN046818_1_1434 or KN046818_1_1878 or KN046818_1_301 or KN046818_1_4754

4. L-Tryptophan:2-oxoglutarate aminotransferase (rxn00483_c0), EC 2.6.1.1, 2.6.1.57, 2.6.1.27
   2-Oxoglutarate + L-Tryptophan ⇌ L-Glutamate + Indolepyruvate  (cytosol)
   Genes: KN046818_1_1434 or KN046818_1_1878 or KN046818_1_301 or KN046818_1_4754

5. L-Tyrosine:2-oxoglutarate aminotransferase (rxn00527_c0), EC 2.6.1.1, 2.6.1.57, 2.6.1.27
   2-Oxoglutarate + L-Tyrosine ⇌ L-Glutamate + p-hydroxyphenylpyruvate  (cytosol)
   Genes: KN046818_1_1434 or KN046818_1_1878 or KN046818_1_301 or KN046818_1_4754

6. L-Cysteine:2-oxoglutarate aminotransferase (rxn00647_c0), EC 2.6.1.1, 2.6.1.57, 2.6.1.27
   2-Oxoglutarate + L-Cysteine ⇌ L-Glutamate + Mercaptopyruvate  (cytosol)
   Genes: KN046818_1_1434 or KN046818_1_1878 or KN046818_1_301 or KN046818_1_4754

7. L-Cysteate:2-oxoglutarate aminotransferase (rxn01757_c0), EC 2.6.1.1, 2.6.1.57, 2.6.1.27
   2-Oxoglutarate + L-Cysteate ⇌ L-Glutamate + 3-Sulfopyruvate  (cytosol)
   Genes: KN046818_1_1434 or KN046818_1_1878 or KN046818_1_301 or KN046818_1_4754

8. 3-Sulfino-L-alanine:2-oxoglutarate aminotransferase (rxn01906_c0), EC 2.6.1.1, 2.6.1.57, 2.6.1.27
   2-Oxoglutarate + 3-Sulfinoalanine ⇌ L-Glutamate + 3-Sulfinopyruvate  (cytosol)
   Genes: KN046818_1_1434 or KN046818_1_1878 or KN046818_1_301 or KN046818_1_4754

9. 5-Hydroxy-L-tryptophan:2-oxoglutarate aminotransferase (rxn01947_c0), EC 2.6.1.1, 2.6.1.57, 2.6.1.27
   2-Oxoglutarate + 5-Hydroxy-L-tryptophan ⇌ L-Glutamate + 5-Hydroxyindolepyruvate  (cytosol)
   Genes: KN046818_1_1434 or KN046818_1_1878 or KN046818_1_301 or KN046818_1_4754

10. 2-keto-4-methylthiobutyrate transamination (rxn05108_c0), EC 2.6.1.1, 2.6.1.57, 2.6.1.27
   L-Glutamate + 4-methylthio 2-oxobutyrate ⇌ 2-Oxoglutarate + L-Methionine  (cytosol)
   Genes: KN046818_1_1434 or KN046818_1_1878 or KN046818_1_301 or KN046818_1_4754

11. L-erythro-4-Hydroxyglutamate:2-oxoglutarate aminotransferase (rxn15507_c0), EC 2.6.1.1, 2.6.1.57, 2.6.1.27
   2-Oxoglutarate + (2S,4R)-2-amino-4-hydroxypentanedioate ⇌ L-Glutamate + (2R)-2-hydroxy-4-oxopentanedioate  (cytosol)
   Genes: KN046818_1_1434 or KN046818_1_1878 or KN046818_1_301 or KN046818_1_4754

12. 4-hydroxyphenyllactate:NAD+ oxidoreductase (rxn02392_c0), EC 1.1.1.110
   NAD + HPL ⇌ H+ + NADH + p-hydroxyphenylpyruvate  (cytosol)
   Genes: KN046818_1_1898

13. (R)-3-(4-hydroxyphenyl)lactate:NAD+ 2-oxidoreductase (rxn02393_c0), EC 1.1.1.110
   NAD + (R)-3-(4-Hydroxyphenyl)lactate ⇌ H+ + NADH + p-hydroxyphenylpyruvate  (cytosol)
   Genes: KN046818_1_1898

14. 4-Hydroxyphenyllactate:NADP+ oxidoreductase (rxn02394_c0), EC 1.1.1.110
   NADP + HPL ⇌ H+ + NADPH + p-hydroxyphenylpyruvate  (cytosol)
   Genes: KN046818_1_1898

15. (R)-3-(4-hydroxyphenyl)lactate:NADP+ 2-oxidoreductase (rxn02395_c0), EC 1.1.1.110
   NADP + (R)-3-(4-Hydroxyphenyl)lactate ⇌ H+ + NADPH + p-hydroxyphenylpyruvate  (cytosol)
   Genes: KN046818_1_1898

16. Indolelactate:NAD+ oxidoreductase (rxn01447_c0), EC 1.1.1.110
   NAD + Indolelactate ⇌ H+ + NADH + Indolepyruvate  (cytosol)
   Genes: KN046818_1_1898

17. L-arogenate:2-oxoglutarate aminotransferase (rxn01270_c0), EC 2.6.1.1, 2.6.1.57, 2.6.1.27
   Oxaloacetate + Pretyrosine ⇌ L-Aspartate + Prephenate  (cytosol)
   Genes: KN046818_1_1434 or KN046818_1_1878 or KN046818_1_301 or KN046818_1_4754

18. Phenyllactate:NADP+ oxidoreductase (rxn00998_c0), EC 1.1.1.110
   NADP + PLCT ⇌ H+ + NADPH + Phenylpyruvate  (cytosol)
   Genes: KN046818_1_1898